# Cardiolipin Biosynthesis CL(18:0/18:1(9Z)/18:3(6Z,9Z,12Z)/18:3(9Z,12Z,15Z)) (SMP0084485, PW085503)

Organism: Caenorhabditis elegans
Category: Metabolic

## Summary
Cardiolipin (CL) is an important component of the inner mitochondrial membrane where it constitutes about 20% of the total lipid composition. It is essential for the optimal function of numerous enzymes that are involved in mitochondrial energy metabolism (Wikipedia). Cardiolipin biosynthesis occurs mainly in the mitochondria, but there also exists an alternative synthesis route for CDP-diacylglycerol that takes place in the endoplasmic reticulum. This second route may supplement this pathway. All membrane-localized enzymes are coloured dark green in the image. First, dihydroxyacetone phosphate (or glycerone phosphate) from glycolysis is used by the cytosolic enzyme glycerol-3-phosphate dehydrogenase [NAD(+)] to synthesize sn-glycerol 3-phosphate. Second, the mitochondrial outer membrane enzyme glycerol-3-phosphate acyltransferase esterifies an acyl-group to the sn-1 position of sn-glycerol 3-phosphate to form 1-acyl-sn-glycerol 3-phosphate (lysophosphatidic acid or LPA). Third, the enzyme 1-acyl-sn-glycerol-3-phosphate acyltransferase converts LPA into phosphatidic acid (PA or 1,2-diacyl-sn-glycerol 3-phosphate) by esterifying an acyl-group to the sn-2 position of the glycerol backbone. PA is then transferred to the inner mitochondrial membrane to continue cardiolipin synthesis. Fourth, magnesium-dependent phosphatidate cytidylyltransferase catalyzes the conversion of PA into CDP-diacylglycerol. Fifth, CDP-diacylglycerol--glycerol-3-phosphate 3-phosphatidyltransferase synthesizes phosphatidylglycerophosphate (PGP). Sixth, phosphatidylglycerophosphatase and protein-tyrosine phosphatase dephosphorylates PGP to form phosphatidylglycerol (PG). Last, cardiolipin synthase catalyzes the synthesis of cardiolipin by transferring a phosphatidyl group from a second CDP-diacylglycerol to PG.

## Reactions and transport
1. NADH + Dihydroxyacetone phosphate + Hydrogen Ion => NAD + Glycerol 3-phosphate; catalysed by Glycerol-3-phosphate dehydrogenase [NAD(+)], cytoplasmic (gpdh-2)
2. Stearoyl-CoA + Glycerol 3-phosphate => Coenzyme A + LPA(18:0/0:0); catalysed by Probable glycerol-3-phosphate acyltransferase, mitochondrial (acl-6)
3. LPA(18:0/0:0) + Oleoyl-CoA => Coenzyme A + PA(18:0/18:1(9Z)); catalysed by Putative 1-acyl-sn-glycerol-3-phosphate acyltransferase acl-1 (acl-1)
4. Transport: PA(18:0/18:1(9Z)) [Mitochondrial Outer Membrane] => PA(18:0/18:1(9Z)) [Mitochondrial Inner Membrane]
5. Cytidine triphosphate + PA(18:0/18:1(9Z)) => CDP-DG(18:0/18:1(9Z)) + Pyrophosphate; catalysed by Phosphatidate cytidylyltransferase (cdgs-1); EC 2.7.7.41
6. CDP-DG(18:0/18:1(9Z)) + Glycerol 3-phosphate => Cytidine monophosphate + PGP(18:0/18:1(9Z)); catalysed by CDP-diacylglycerol--glycerol-3-phosphate 3-phosphatidyltransferase (pgs-1); EC 2.7.8.5
7. Water + PGP(18:0/18:1(9Z)) => PG(18:0/18:1(9Z)) + Phosphate; catalysed by Uncharacterized protein (F13D11.3)
8. PG(18:0/18:1(9Z)) + CDP-DG(18:3(6Z,9Z,12Z)/18:3(9Z,12Z,15Z)) => Cytidine monophosphate + CL(18:0/18:1(9Z)/18:3(6Z,9Z,12Z)/18:3(9Z,12Z,15Z)); catalysed by Probable cardiolipin synthase (CMP-forming) (crls-1)

## Linked pathways
Glycolysis via Dihydroxyacetone phosphate

## Proteins
Probable glycerol-3-phosphate dehydrogenase 2 (gpdh-2, P34517); Probable cardiolipin synthase (CMP-forming) (crls-1, O01916); Uncharacterized protein (F13D11.3, Q19388); CDP-diacylglycerol--glycerol-3-phosphate 3-phosphatidyltransferase (pgs-1, Q9BL79); Phosphatidate cytidylyltransferase (cdgs-1, P53439); Putative 1-acyl-sn-glycerol-3-phosphate acyltransferase acl-1 (acl-1, Q93841); Probable glycerol-3-phosphate acyltransferase, mitochondrial (acl-6, Q22949)

## Metabolites
CDP-DG(18:0/18:1(9Z)); CDP-DG(18:3(6Z,9Z,12Z)/18:3(9Z,12Z,15Z)); CL(18:0/18:1(9Z)/18:3(6Z,9Z,12Z)/18:3(9Z,12Z,15Z)); Coenzyme A; Cytidine monophosphate; Cytidine triphosphate; Dihydroxyacetone phosphate; Glycerol 3-phosphate; Hydrogen Ion; LPA(18:0/0:0); NAD; NADH; Oleoyl-CoA; PA(18:0/18:1(9Z)); PG(18:0/18:1(9Z)); PGP(18:0/18:1(9Z)); Phosphate; Pyrophosphate; Stearoyl-CoA; Water